Bile acid metabolism in Streptococcus agalactiae CCUG 37740
Subsystem of AGORA2 Streptococcus agalactiae CCUG 37740, a genome-scale metabolic model of Streptococcus agalactiae CCUG 37740, version 2.01. It holds 4 reactions and 6 genes.

- 7alpha,12alpha-Dihydroxy-3-oxochol-4-enoate <=> H2O + 12alpha-Hydroxy-3-oxochola-4,6-dienoate in the cytosol. 7alpha,12alpha-dihydroxy-3-oxochol-4-enoate hydro-lyase, encoded by WP_000022830.1.
- Glycodeoxycholic Acid + H2O => deoxycholic acid + Glycine + H+ in the extracellular space. Glycodeoxycholate hydrolysis by bile salt hydrolase (EC 3.5.1.24), encoded by QOR44_RS00735 [WP_001231504.1] or WP_000842267.1 or SAG0063_RS118965 or WP_001254339.1.
- 3alpha,7alpha,12alpha,24-Tetrahydroxy-5beta-cholestanoyl-CoA + NAD+ <=> 3alpha,7alpha,12alpha-trihydroxy-24-oxo-5beta-cholestan-26-oyl-CoA(4-) + H+ + NADH in the cytosol. rxn03289, encoded by SAG0063_RS113855.
- H2O + Taurodeoxycholic acid => deoxycholic acid + Taurine in the extracellular space. Taurodeoxycholate hydrolysis by bile salt hydrolase (EC 3.5.1.24), encoded by QOR44_RS00735 [WP_001231504.1] or WP_000842267.1 or SAG0063_RS118965 or WP_001254339.1.